A KEGG organism pathway
Organism: Neomoorella humiferrea (Prokaryotes > Bacteria > Clostridia > Neomoorella)
Projected from a reference pathway through KEGG orthologs, so not all of it need apply to this organism.
Only part of this genome's gene assignments is listed here. (part 2 of 4)

[Reaction sequence 22]
10. 1-(5'-Phosphoribosyl)-5-amino-4-imidazolecarboxamide <=> 1-(5'-Phosphoribosyl)-5-formamido-4-imidazolecarboxamide. 10-Formyltetrahydrofolate + 1-(5'-Phosphoribosyl)-5-amino-4-imidazolecarboxamide <=> Tetrahydrofolate + 1-(5'-Phosphoribosyl)-5-formamido-4-imidazolecarboxamide (R04560, EC 2.1.2.3). Catalysed by phosphoribosylaminoimidazolecarboxamide formyltransferase / IMP cyclohydrolase: purH (MHLNE_20940).
11. 1-(5'-Phosphoribosyl)-5-formamido-4-imidazolecarboxamide <=> IMP. IMP + H2O <=> 1-(5'-Phosphoribosyl)-5-formamido-4-imidazolecarboxamide (R01127, EC 3.5.4.10). Catalysed by phosphoribosylaminoimidazolecarboxamide formyltransferase / IMP cyclohydrolase: purH.

[Reaction sequence 23 (genes listed for only part of it)]
1. beta-D-Glucose 6-phosphate <=> D-Glucono-1,5-lactone 6-phosphate. beta-D-Glucose 6-phosphate + NADP+ <=> D-Glucono-1,5-lactone 6-phosphate + NADPH + H+ (R02736, EC 1.1.1.363, 1.1.1.49). Catalysed by glucose-6-phosphate 1-dehydrogenase: zwf (MHLNE_23800). Alternatively: beta-D-Glucose 6-phosphate + NAD+ <=> D-Glucono-1,5-lactone 6-phosphate + NADH + H+ (R10907, EC 1.1.1.363). Catalysed by glucose-6-phosphate 1-dehydrogenase: zwf.
2. D-Glucono-1,5-lactone 6-phosphate <=> 6-Phospho-D-gluconate. Reaction R02035.
3. 6-Phospho-D-gluconate <=> D-Ribulose 5-phosphate. Reaction R01528 or R10221.
4. D-Ribulose 5-phosphate <=> D-Xylulose 5-phosphate. Reaction R01529 (rpe), as in step 4 of reaction sequence 7.
5. From the product of step 3: D-Ribulose 5-phosphate <=> D-Ribose 5-phosphate. Reaction R01056 (ywlF), as in step 5 of reaction sequence 7.
6. D-Ribose 5-phosphate + D-Xylulose 5-phosphate <=> Sedoheptulose 7-phosphate + D-Glyceraldehyde 3-phosphate. Reaction R01641 (aptA, aptB), as in step 3 of reaction sequence 7.
7. Sedoheptulose 7-phosphate + D-Glyceraldehyde 3-phosphate <=> D-Erythrose 4-phosphate + D-Fructose 6-phosphate. Reaction R08575 (tal), as in step 2 of reaction sequence 7.
8. D-Erythrose 4-phosphate + D-Xylulose 5-phosphate <=> D-Fructose 6-phosphate + D-Glyceraldehyde 3-phosphate. Reaction R01067 (aptA, aptB), as in step 1 of reaction sequence 7.
9. D-Fructose 6-phosphate <=> alpha-D-Glucose 6-phosphate. alpha-D-Glucose 6-phosphate <=> D-Fructose 6-phosphate (R13199, EC 5.3.1.9). Catalysed by glucose-6-phosphate isomerase, archaeal: pgiA (MHLNE_04820).
10. alpha-D-Glucose 6-phosphate <=> beta-D-Glucose 6-phosphate (R02739, EC 5.3.1.9). Catalysed by glucose-6-phosphate isomerase, archaeal: pgiA.

[Reaction sequence 24 (genes listed for only part of it)]
1. alpha-D-Glucose <=> alpha-D-Glucose 6-phosphate. Reaction R01786 or R02189 or R09085.
2. alpha-D-Glucose 6-phosphate <=> D-Fructose 6-phosphate. Reaction R13199 (pgiA), as in step 9 of reaction sequence 23.
3. D-Fructose 6-phosphate <=> D-Fructose 1,6-bisphosphate. ATP + D-Fructose 6-phosphate <=> ADP + D-Fructose 1,6-bisphosphate (R00756, EC 2.7.1.11). Catalysed by 6-phosphofructokinase 1: pfkA (MHLNE_19110); ATP-dependent phosphofructokinase / diphosphate-dependent phosphofructokinase: pfp_1 (MHLNE_12960), pfkA2 (MHLNE_17570).
4. D-Fructose 1,6-bisphosphate <=> Glycerone phosphate + D-Glyceraldehyde 3-phosphate. Reaction R01068 (fbp, fba), as in step 7 of reaction sequence 4.
5. Glycerone phosphate <=> D-Glyceraldehyde 3-phosphate. Reaction R01015 (tpiA_1), as in step 6 of reaction sequence 4.
6. D-Glyceraldehyde 3-phosphate <=> 3-Phospho-D-glyceroyl phosphate. Reaction R01061 (gap), as in step 5 of reaction sequence 4.
7. 3-Phospho-D-glyceroyl phosphate <=> 3-Phospho-D-glycerate. Reaction R01512 (pgk_1), as in step 4 of reaction sequence 4.
8. 3-Phospho-D-glycerate <=> 2-Phospho-D-glycerate. Reaction R01518 (gpmI), as in step 3 of reaction sequence 4.
9. 2-Phospho-D-glycerate <=> Phosphoenolpyruvate. Reaction R00658 (eno), as in step 2 of reaction sequence 4.
10. Phosphoenolpyruvate <=> Pyruvate. ATP + Pyruvate <=> ADP + Phosphoenolpyruvate (R00200, EC 2.7.1.40). Catalysed by pyruvate kinase: pyk (MHLNE_19100).

[Reaction sequence 25 (genes listed for only part of it)]
1. 5-Phospho-alpha-D-ribose 1-diphosphate <=> 1-(5-Phospho-D-ribosyl)-ATP. 1-(5-Phospho-D-ribosyl)-ATP + Diphosphate <=> ATP + 5-Phospho-alpha-D-ribose 1-diphosphate (R01071, EC 2.4.2.17). Catalysed by ATP phosphoribosyltransferase: hisG (MHLNE_20860); ATP phosphoribosyltransferase regulatory subunit: hisZ (MHLNE_20870).
2. 1-(5-Phospho-D-ribosyl)-ATP <=> Phosphoribosyl-AMP. Reaction R04035.
3. Phosphoribosyl-AMP <=> 5-(5-Phospho-D-ribosylaminoformimino)-1-(5-phosphoribosyl)-imidazole-4-carboxamide. Reaction R04037.
4. 5-(5-Phospho-D-ribosylaminoformimino)-1-(5-phosphoribosyl)-imidazole-4-carboxamide <=> N-(5'-Phospho-D-1'-ribulosylformimino)-5-amino-1-(5''-phospho-D-ribosyl)-4-imidazolecarboxamide (R04640, EC 5.3.1.16). Catalysed by phosphoribosylformimino-5-aminoimidazole carboxamide ribotide isomerase: hisA (MHLNE_20820).
5. N-(5'-Phospho-D-1'-ribulosylformimino)-5-amino-1-(5''-phospho-D-ribosyl)-4-imidazolecarboxamide <=> D-erythro-1-(Imidazol-4-yl)glycerol 3-phosphate. N-(5'-Phospho-D-1'-ribulosylformimino)-5-amino-1-(5''-phospho-D-ribosyl)-4-imidazolecarboxamide + L-Glutamine <=> D-erythro-1-(Imidazol-4-yl)glycerol 3-phosphate + 1-(5'-Phosphoribosyl)-5-amino-4-imidazolecarboxamide + L-Glutamate (R04558, EC 4.3.2.10). Catalysed by imidazole glycerol-phosphate synthase subunit HisF: hisF (MHLNE_20810); imidazole glycerol-phosphate synthase subunit HisH: hisH (MHLNE_20830).
6. D-erythro-1-(Imidazol-4-yl)glycerol 3-phosphate <=> 3-(Imidazol-4-yl)-2-oxopropyl phosphate. Reaction R03457.
7. 3-(Imidazol-4-yl)-2-oxopropyl phosphate <=> L-Histidinol phosphate. L-Histidinol phosphate + 2-Oxoglutarate <=> 3-(Imidazol-4-yl)-2-oxopropyl phosphate + L-Glutamate (R03243, EC 2.6.1.9). Catalysed by histidinol-phosphate aminotransferase: hisC (MHLNE_04890).
8. L-Histidinol phosphate <=> L-Histidinol. L-Histidinol phosphate + H2O <=> L-Histidinol + Orthophosphate (R03013, EC 3.1.3.15). Catalysed by histidinol-phosphatase (PHP family): hisK (MHLNE_08070).
9. L-Histidinol <=> L-Histidinal. L-Histidinol + NAD+ <=> L-Histidinal + NADH + H+ (R03012, EC 1.1.1.23). Catalysed by histidinol dehydrogenase: hisD (MHLNE_20850).
10. L-Histidinal <=> L-Histidine. L-Histidinal + H2O + NAD+ <=> L-Histidine + NADH + H+ (R01163, EC 1.1.1.23). Catalysed by histidinol dehydrogenase: hisD.

[Reaction sequence 26 (genes listed for only part of it)]
1. Sulfur-carrier protein <=> Adenylyl-[sulfur-carrier protein]. Reaction R07459.
2. Adenylyl-[sulfur-carrier protein] <=> Thiocarboxy-[sulfur-carrier protein]. [Enzyme]-S-sulfanylcysteine + Adenylyl-[sulfur-carrier protein] + Reduced acceptor <=> AMP + Thiocarboxy-[sulfur-carrier protein] + [Enzyme]-cysteine + Acceptor (R07461, EC 2.8.1.4). Catalysed by tRNA uracil 4-sulfurtransferase: thiI (MHLNE_01910).
3. New starting compound: L-Tyrosine <=> Iminoglycine. L-Tyrosine + S-Adenosyl-L-methionine + Reduced acceptor <=> Iminoglycine + 4-Cresol + 5'-Deoxyadenosine + L-Methionine + Acceptor (R10246, EC 4.1.99.19). Catalysed by 2-iminoacetate synthase: bioB_1 (MHLNE_05450), MHLNE_17530.
4. 1-Deoxy-D-xylulose 5-phosphate + Iminoglycine + Thiocarboxy-[sulfur-carrier protein] <=> 2-[(2R,5Z)-2-Carboxy-4-methylthiazol-5(2H)-ylidene]ethyl phosphate. 1-Deoxy-D-xylulose 5-phosphate + Iminoglycine + Thiocarboxy-[sulfur-carrier protein] <=> 2-[(2R,5Z)-2-Carboxy-4-methylthiazol-5(2H)-ylidene]ethyl phosphate + Sulfur-carrier protein + 2 H2O (R10247, EC 2.8.1.10). Catalysed by thiazole synthase: thiG (MHLNE_05440).
5. 2-[(2R,5Z)-2-Carboxy-4-methylthiazol-5(2H)-ylidene]ethyl phosphate <=> 2-(2-Carboxy-4-methylthiazol-5-yl)ethyl phosphate. Reaction R09977.
6. New starting compound: Aminoimidazole ribotide <=> 4-Amino-2-methyl-5-(phosphooxymethyl)pyrimidine. Aminoimidazole ribotide + S-Adenosyl-L-methionine <=> 4-Amino-2-methyl-5-(phosphooxymethyl)pyrimidine + 5'-Deoxyadenosine + L-Methionine + Formate + CO (R03472, EC 4.1.99.17). Catalysed by phosphomethylpyrimidine synthase: bzaF (MHLNE_05810).
7. 4-Amino-2-methyl-5-(phosphooxymethyl)pyrimidine <=> 4-Amino-5-hydroxymethyl-2-methylpyrimidine diphosphate. Reaction R04509 (thiD), as in step 3 of reaction sequence 14.
8. 4-Amino-5-hydroxymethyl-2-methylpyrimidine diphosphate + 2-(2-Carboxy-4-methylthiazol-5-yl)ethyl phosphate <=> Thiamin monophosphate. 4-Amino-5-hydroxymethyl-2-methylpyrimidine diphosphate + 2-(2-Carboxy-4-methylthiazol-5-yl)ethyl phosphate <=> Thiamin monophosphate + Diphosphate + CO2 (R10712, EC 2.5.1.3). Catalysed by thiamine-phosphate pyrophosphorylase: thiE.
9. Thiamin monophosphate <=> Thiamin diphosphate. ATP + Thiamin monophosphate <=> ADP + Thiamin diphosphate (R00617, EC 2.7.4.16). Catalysed by thiamine-monophosphate kinase: thiL_2 (MHLNE_12210).

[Reaction sequence 27 (genes listed for only part of it)]
1. CO2 <=> CO. CO + H2O + 2 Oxidized ferredoxin <=> CO2 + 2 Reduced ferredoxin + 2 H+ (R07157, EC 1.2.7.4). Catalysed by anaerobic carbon-monoxide dehydrogenase iron sulfur subunit: cooF (MHLNE_13600); anaerobic carbon-monoxide dehydrogenase catalytic subunit: acsA (MHLNE_12700).
2. From the substrate of step 1: CO2 <=> Formate. Reaction R00134 or R12754.
3. Formate + Tetrahydrofolate <=> 10-Formyltetrahydrofolate. Reaction R00943 (fhs), as in step 4 of reaction sequence 10.
4. 10-Formyltetrahydrofolate <=> 5,10-Methenyltetrahydrofolate. Reaction R01655 (folD), as in step 3 of reaction sequence 10.
5. 5,10-Methenyltetrahydrofolate <=> 5,10-Methylenetetrahydrofolate. Reaction R01220 (folD), as in step 2 of reaction sequence 10.
6. 5,10-Methylenetetrahydrofolate <=> 5-Methyltetrahydrofolate. 5-Methyltetrahydrofolate + NAD+ <=> 5,10-Methylenetetrahydrofolate + NADH + H+ (R07168, EC 1.5.1.54). Catalysed by methylenetetrahydrofolate reductase (NADH): metF (MHLNE_12580), yitJ_2 (MHLNE_18860).
7. CO + 5-Methyltetrahydrofolate => Tetrahydrofolate + Acetyl-CoA. 5-Methyltetrahydrofolate + Co(I) corrinoid protein + H+ <=> Methyl-Co(III) corrinoid protein + Tetrahydrofolate (R02289, EC 2.1.1.258, 2.1.1.385). Catalysed by 5-methyltetrahydrofolate corrinoid/iron sulfur protein methyltransferase: acsE_1 (MHLNE_12640); [methyl-Co(III) methoxylated-aromatic-compound-specific corrinoid protein]---tetrahydrofolate methyltransferase: acsE_2 (MHLNE_19910). Then: Acetyl-CoA + Co(I) corrinoid protein + H+ <=> CO + Methyl-Co(III) corrinoid protein + CoA (R08433, EC 2.3.1.169). Catalysed by acetyl-CoA synthase: acsB (MHLNE_12690). Alternatively: Tetrahydrofolate + Acetyl-CoA <=> 5-Methyltetrahydrofolate + CoA + CO (R10243, EC 2.1.1.258, 2.3.1.169). Catalysed by acetyl-CoA decarbonylase/synthase, CODH/ACS complex subunit delta: acsD (MHLNE_12650); acetyl-CoA decarbonylase/synthase, CODH/ACS complex subunit gamma: acsC (MHLNE_12680); acetyl-CoA synthase: acsB; 5-methyltetrahydrofolate corrinoid/iron sulfur protein methyltransferase: acsE_1.

[Reaction sequence 28 (genes listed for only part of it)]
1. Uroporphyrinogen III <=> Precorrin 2. Reaction R03194.
2. Precorrin 2 <=> Sirohydrochlorin. Precorrin 2 + NAD+ <=> Sirohydrochlorin + NADH + H+ (R03947, EC 1.3.1.76). Catalysed by precorrin-2 dehydrogenase: cysG_2 (MHLNE_13180).
3. Sirohydrochlorin <=> Cobalt-sirohydrochlorin. Reaction R05807.
4. Cobalt-sirohydrochlorin <=> Cobalt-factor III. Cobalt-sirohydrochlorin + S-Adenosyl-L-methionine <=> Cobalt-factor III + S-Adenosyl-L-homocysteine (R05808, EC 2.1.1.151). Catalysed by precorrin-2/cobalt-factor-2 C20-methyltransferase: cbiL (MHLNE_11500).
5. Cobalt-factor III <=> Cobalt-precorrin 4. S-Adenosyl-L-methionine + Cobalt-factor III + Reduced acceptor <=> S-Adenosyl-L-homocysteine + Cobalt-precorrin 4 + Acceptor (R11580, EC 2.1.1.272). Catalysed by precorrin-3B C17-methyltransferase / cobalt-factor III methyltransferase: cbiH (MHLNE_11530).
6. Cobalt-precorrin 4 <=> Cobalt-precorrin 5A. Cobalt-precorrin 4 + S-Adenosyl-L-methionine <=> Cobalt-precorrin 5A + S-Adenosyl-L-homocysteine (R05810, EC 2.1.1.271). Catalysed by precorrin-4/cobalt-precorrin-4 C11-methyltransferase: cbiF (MHLNE_11510).
7. Cobalt-precorrin 5A <=> Cobalt-precorrin 5B. Reaction R07772.
8. Cobalt-precorrin 5B <=> Cobalt-precorrin 6. Reaction R07773.
9. Cobalt-precorrin 6 <=> Cobalt-dihydro-precorrin 6. Cobalt-precorrin 6 + NADH + H+ <=> Cobalt-dihydro-precorrin 6 + NAD+ (R05812, EC 1.3.1.106). Catalysed by precorrin-6A/cobalt-precorrin-6A reductase: cbiJ_2 (MHLNE_12870).
10. Cobalt-dihydro-precorrin 6 <=> Cobalt-precorrin 7. Reaction R07774.
11. Cobalt-precorrin 7 <=> Cobalt-precorrin 8. Reaction R07775.
12. Cobalt-precorrin 8 <=> Cobyrinate (R05814, EC 5.4.99.60). Catalysed by precorrin-8X/cobalt-precorrin-8 methylmutase: cobH (MHLNE_11560).
13. Cobyrinate <=> Cob(II)yrinate a,c diamide. Cobyrinate + 2 L-Glutamine + 2 ATP + 2 H2O <=> Cob(II)yrinate a,c diamide + 2 L-Glutamate + 2 ADP + 2 Orthophosphate (R05815, EC 6.3.5.11). Catalysed by cobyrinic acid a,c-diamide synthase: cbiA_2 (MHLNE_16600).

[Reaction sequence 29 (genes listed for only part of it)]
1. Phosphoenolpyruvate + D-Erythrose 4-phosphate <=> 2-Dehydro-3-deoxy-D-arabino-heptonate 7-phosphate. Phosphoenolpyruvate + D-Erythrose 4-phosphate + H2O <=> 2-Dehydro-3-deoxy-D-arabino-heptonate 7-phosphate + Orthophosphate (R01826, EC 2.5.1.54). Catalysed by 3-deoxy-7-phosphoheptulonate synthase: aroF_1 (MHLNE_14110), aroF_2 (MHLNE_24920).
2. 2-Dehydro-3-deoxy-D-arabino-heptonate 7-phosphate <=> 3-Dehydroquinate. 2-Dehydro-3-deoxy-D-arabino-heptonate 7-phosphate <=> 3-Dehydroquinate + Orthophosphate (R03083, EC 4.2.3.4). Catalysed by 3-dehydroquinate synthase: aroB (MHLNE_15650).
3. 3-Dehydroquinate <=> 3-Dehydroshikimate. 3-Dehydroquinate <=> 3-Dehydroshikimate + H2O (R03084, EC 4.2.1.10). Catalysed by 3-dehydroquinate dehydratase II: yqhS (MHLNE_15490).
4. 3-Dehydroshikimate <=> Shikimate. Shikimate + NADP+ <=> 3-Dehydroshikimate + NADPH + H+ (R02413, EC 1.1.1.25). Catalysed by shikimate dehydrogenase: aroE (MHLNE_15680).
5. Shikimate <=> Shikimate 3-phosphate. ATP + Shikimate <=> ADP + Shikimate 3-phosphate (R02412, EC 2.7.1.71). Catalysed by shikimate kinase: aroK (MHLNE_15660).
6. Shikimate 3-phosphate <=> 5-O-(1-Carboxyvinyl)-3-phosphoshikimate. Reaction R03460.
7. 5-O-(1-Carboxyvinyl)-3-phosphoshikimate <=> Chorismate. 5-O-(1-Carboxyvinyl)-3-phosphoshikimate <=> Chorismate + Orthophosphate (R01714, EC 4.2.3.5). Catalysed by chorismate synthase: aroC (MHLNE_15670).

[Reaction sequence 30 (genes listed for only part of it)]
1. GTP <=> 2,5-Diamino-6-(5-phospho-D-ribosylamino)pyrimidin-4(3H)-one. GTP + 4 H2O <=> Formate + 2,5-Diamino-6-(5-phospho-D-ribosylamino)pyrimidin-4(3H)-one + 2 Orthophosphate (R00425, EC 3.5.4.25). Catalysed by 3,4-dihydroxy 2-butanone 4-phosphate synthase / GTP cyclohydrolase II: ribBA (MHLNE_09330).
2. 2,5-Diamino-6-(5-phospho-D-ribosylamino)pyrimidin-4(3H)-one <=> 5-Amino-6-(5'-phosphoribosylamino)uracil. 2,5-Diamino-6-(5-phospho-D-ribosylamino)pyrimidin-4(3H)-one + H2O <=> 5-Amino-6-(5'-phosphoribosylamino)uracil + Ammonia (R03459, EC 3.5.4.26). Catalysed by diaminohydroxyphosphoribosylaminopyrimidine deaminase / 5-amino-6-(5-phosphoribosylamino)uracil reductase: ribD (MHLNE_09310).
3. 5-Amino-6-(5'-phosphoribosylamino)uracil <=> 5-Amino-6-(5'-phospho-D-ribitylamino)uracil. 5-Amino-6-(5'-phospho-D-ribitylamino)uracil + NADP+ <=> 5-Amino-6-(5'-phosphoribosylamino)uracil + NADPH + H+ (R03458, EC 1.1.1.193). Catalysed by diaminohydroxyphosphoribosylaminopyrimidine deaminase / 5-amino-6-(5-phosphoribosylamino)uracil reductase: ribD.
4. 5-Amino-6-(5'-phospho-D-ribitylamino)uracil <=> 5-Amino-6-(1-D-ribitylamino)uracil. Reaction R07280.
5. New starting compound: D-Ribulose 5-phosphate <=> L-3,4-Dihydroxybutan-2-one 4-phosphate. D-Ribulose 5-phosphate <=> L-3,4-Dihydroxybutan-2-one 4-phosphate + Formate (R07281, EC 4.1.99.12). Catalysed by 3,4-dihydroxy 2-butanone 4-phosphate synthase / GTP cyclohydrolase II: ribBA.
6. 5-Amino-6-(1-D-ribitylamino)uracil + L-3,4-Dihydroxybutan-2-one 4-phosphate <=> 6,7-Dimethyl-8-(D-ribityl)lumazine. 5-Amino-6-(1-D-ribitylamino)uracil + L-3,4-Dihydroxybutan-2-one 4-phosphate <=> 6,7-Dimethyl-8-(D-ribityl)lumazine + 2 H2O + Orthophosphate (R04457, EC 2.5.1.78). Catalysed by 6,7-dimethyl-8-ribityllumazine synthase: ribH (MHLNE_09340).
7. 6,7-Dimethyl-8-(D-ribityl)lumazine <=> Riboflavin. 2 6,7-Dimethyl-8-(D-ribityl)lumazine <=> Riboflavin + 5-Amino-6-(1-D-ribitylamino)uracil (R00066, EC 2.5.1.9). Catalysed by riboflavin synthase: ribE (MHLNE_09320).
8. Riboflavin <=> FMN. Reaction R00549.
9. FMN <=> FAD. Reaction R00161.

[Reaction sequence 31]
1. L-Glutamine <=> Carbamoyl phosphate. 2 ATP + L-Glutamine + HCO3- + H2O <=> 2 ADP + Orthophosphate + L-Glutamate + Carbamoyl phosphate (R00575, EC 6.3.5.5). Catalysed by carbamoyl-phosphate synthase large subunit: purD_2 (MHLNE_07410), carB (MHLNE_08750); carbamoyl-phosphate synthase small subunit: carA (MHLNE_08740).
2. Carbamoyl phosphate <=> N-Carbamoyl-L-aspartate. Carbamoyl phosphate + L-Aspartate <=> Orthophosphate + N-Carbamoyl-L-aspartate (R01397, EC 2.1.3.2). Catalysed by aspartate carbamoyltransferase catalytic subunit: pyrB (MHLNE_21740).
3. N-Carbamoyl-L-aspartate <=> (S)-Dihydroorotate. (S)-Dihydroorotate + H2O <=> N-Carbamoyl-L-aspartate (R01993, EC 3.5.2.3). Catalysed by dihydroorotase: pyrC (MHLNE_21750).
4. (S)-Dihydroorotate <=> Orotate. (S)-Dihydroorotate + NAD+ <=> Orotate + H+ + NADH (R01869, EC 1.3.1.14). Catalysed by dihydroorotate dehydrogenase electron transfer subunit: pyrK_2 (MHLNE_21880); dihydroorotate dehydrogenase (NAD+) catalytic subunit: pyrD_2 (MHLNE_21870).
5. Orotate + 5-Phospho-alpha-D-ribose 1-diphosphate <=> Orotidine 5'-phosphate. Orotidine 5'-phosphate + Diphosphate <=> Orotate + 5-Phospho-alpha-D-ribose 1-diphosphate (R01870, EC 2.4.2.10). Catalysed by orotate phosphoribosyltransferase: pyrE (MHLNE_21860).
6. Orotidine 5'-phosphate <=> UMP. Orotidine 5'-phosphate <=> UMP + CO2 (R00965, EC 4.1.1.23). Catalysed by orotidine-5'-phosphate decarboxylase: pyrF (MHLNE_08760).

[Reaction sequence 32 (genes listed for only part of it)]
1. Acetyl-CoA + Oxaloacetate <=> Citrate. Reaction R00351 (prpC1), as in step 1 of reaction sequence 19.
2. Citrate <=> Isocitrate. Reaction R01325 then R01900 or R01324.
3. Isocitrate <=> 2-Oxoglutarate. Reaction R00709 (icd), as in step 3 of reaction sequence 19.
4. 2-Oxoglutarate + Enzyme N6-(lipoyl)lysine => [Dihydrolipoyllysine-residue succinyltransferase] S-succinyldihydrolipoyllysine. Reaction R00621 then R03316 or R01700.
5. [Dihydrolipoyllysine-residue succinyltransferase] S-succinyldihydrolipoyllysine => Succinyl-CoA + Enzyme N6-(dihydrolipoyl)lysine. Reaction R02570.
6. Enzyme N6-(dihydrolipoyl)lysine <=> Enzyme N6-(lipoyl)lysine. Reaction R07618 (lpd), as in step 4 of reaction sequence 12.
* Alternative to steps 4-5: 2-Oxoglutarate <=> Succinyl-CoA. 2 Reduced ferredoxin + Succinyl-CoA + CO2 + 2 H+ <=> 2 Oxidized ferredoxin + 2-Oxoglutarate + CoA (R01197, EC 1.2.7.11, 1.2.7.3). Catalysed by 2-oxoglutarate/2-oxoacid ferredoxin oxidoreductase subunit alpha: korA_1; 2-oxoglutarate/2-oxoacid ferredoxin oxidoreductase subunit beta: korB; 2-oxoglutarate ferredoxin oxidoreductase subunit delta: rsxB_1 (MHLNE_00380).
7. Succinyl-CoA <=> Succinate. ATP + Succinate + CoA <=> ADP + Orthophosphate + Succinyl-CoA (R00405, EC 6.2.1.5). Catalysed by succinyl-CoA synthetase alpha subunit: sucD_1 (MHLNE_01300); succinyl-CoA synthetase beta subunit: sucC_1 (MHLNE_01280).
8. Succinate <=> Fumarate. Reaction R02164.
9. Fumarate <=> (S)-Malate. (S)-Malate <=> Fumarate + H2O (R01082, EC 4.2.1.2). Catalysed by fumarate hydratase subunit alpha: ttdA (MHLNE_21710); fumarate hydratase subunit beta: fumB (MHLNE_21700).
10. (S)-Malate <=> Oxaloacetate. Reaction R00342 or R00361.

[Reaction sequence 33 (genes listed for only part of it)]
1. D-Glyceraldehyde 3-phosphate + Pyruvate <=> 1-Deoxy-D-xylulose 5-phosphate. Pyruvate + D-Glyceraldehyde 3-phosphate <=> 1-Deoxy-D-xylulose 5-phosphate + CO2 (R05636, EC 2.2.1.7). Catalysed by 1-deoxy-D-xylulose-5-phosphate synthase: dxs (MHLNE_15160).
2. 1-Deoxy-D-xylulose 5-phosphate <=> 2-C-Methyl-D-erythritol 4-phosphate. 2-C-Methyl-D-erythritol 4-phosphate + NADP+ <=> 1-Deoxy-D-xylulose 5-phosphate + NADPH + H+ (R05688, EC 1.1.1.267). Catalysed by 1-deoxy-D-xylulose-5-phosphate reductoisomerase: dxr (MHLNE_10670).
3. 2-C-Methyl-D-erythritol 4-phosphate <=> 4-(Cytidine 5'-diphospho)-2-C-methyl-D-erythritol. Reaction R05633.
4. 4-(Cytidine 5'-diphospho)-2-C-methyl-D-erythritol <=> 2-Phospho-4-(cytidine 5'-diphospho)-2-C-methyl-D-erythritol. Reaction R05634.
5. 2-Phospho-4-(cytidine 5'-diphospho)-2-C-methyl-D-erythritol <=> 2-C-Methyl-D-erythritol 2,4-cyclodiphosphate. 2-Phospho-4-(cytidine 5'-diphospho)-2-C-methyl-D-erythritol <=> 2-C-Methyl-D-erythritol 2,4-cyclodiphosphate + CMP (R05637, EC 4.6.1.12). Catalysed by 2-C-methyl-D-erythritol 2,4-cyclodiphosphate synthase: ispF (MHLNE_25860).
6. 2-C-Methyl-D-erythritol 2,4-cyclodiphosphate <=> 1-Hydroxy-2-methyl-2-butenyl 4-diphosphate. 2-C-Methyl-D-erythritol 2,4-cyclodiphosphate + 2 Reduced ferredoxin <=> 1-Hydroxy-2-methyl-2-butenyl 4-diphosphate + H2O + 2 Oxidized ferredoxin (R08689, EC 1.17.7.1). Catalysed by (E)-4-hydroxy-3-methylbut-2-enyl-diphosphate synthase: ispG (MHLNE_10690). Alternatively: 1-Hydroxy-2-methyl-2-butenyl 4-diphosphate + H2O + Oxidized flavodoxin <=> 2-C-Methyl-D-erythritol 2,4-cyclodiphosphate + Reduced flavodoxin (R10859, EC 1.17.7.3). Catalysed by (E)-4-hydroxy-3-methylbut-2-enyl-diphosphate synthase: ispG.
7. 1-Hydroxy-2-methyl-2-butenyl 4-diphosphate <=> Isopentenyl diphosphate. 1-Hydroxy-2-methyl-2-butenyl 4-diphosphate + 2 Reduced ferredoxin + 2 H+ <=> Isopentenyl diphosphate + 2 Oxidized ferredoxin + H2O (R05884, EC 1.17.7.4). Catalysed by 4-hydroxy-3-methylbut-2-en-1-yl diphosphate reductase: ispH (MHLNE_14050).
8. Isopentenyl diphosphate <=> Dimethylallyl diphosphate. Reaction R01123.

[Reaction sequence 34 (genes listed for only part of it)]
1. Uroporphyrinogen III <=> Precorrin 2. Reaction R03194.
2. Precorrin 2 <=> Precorrin 3A. S-Adenosyl-L-methionine + Precorrin 2 <=> S-Adenosyl-L-homocysteine + Precorrin 3A + H+ (R03948, EC 2.1.1.130). Catalysed by precorrin-2/cobalt-factor-2 C20-methyltransferase: cbiL.
3. Precorrin 3A <=> Precorrin 3B. Reaction R05217.
4. Precorrin 3B <=> Precorrin 4. S-Adenosyl-L-methionine + Precorrin 3B <=> S-Adenosyl-L-homocysteine + Precorrin 4 (R05180, EC 2.1.1.131). Catalysed by precorrin-3B C17-methyltransferase / cobalt-factor III methyltransferase: cbiH.
5. Precorrin 4 <=> Precorrin 5. S-Adenosyl-L-methionine + Precorrin 4 <=> S-Adenosyl-L-homocysteine + Precorrin 5 (R05181, EC 2.1.1.133). Catalysed by precorrin-4/cobalt-precorrin-4 C11-methyltransferase: cbiF.
6. Precorrin 5 <=> Precorrin 6X. Reaction R05219.
7. Precorrin 6X <=> Precorrin 6Y. Precorrin 6Y + NADP+ <=> Precorrin 6X + NADPH + H+ (R05150, EC 1.3.1.54). Catalysed by precorrin-6A/cobalt-precorrin-6A reductase: cbiJ_2.
8. Precorrin 6Y <=> Precorrin 8X. Reaction R05149.
9. Precorrin 8X <=> Hydrogenobyrinate (R05177, EC 5.4.99.61). Catalysed by precorrin-8X/cobalt-precorrin-8 methylmutase: cobH.
10. Hydrogenobyrinate <=> Hydrogenobyrinate a,c diamide. Hydrogenobyrinate + 2 L-Glutamine + 2 ATP + 2 H2O <=> Hydrogenobyrinate a,c diamide + 2 Orthophosphate + 2 L-Glutamate + 2 ADP (R05224, EC 6.3.5.9). Catalysed by cobyrinic acid a,c-diamide synthase: cbiA_2.
11. Hydrogenobyrinate a,c diamide <=> Cob(II)yrinate a,c diamide. Reaction R05227.

[Reaction sequence 35 (genes listed for only part of it)]
1. Cob(II)yrinate a,c diamide <=> Adenosyl cobyrinate a,c diamide. 2 ATP + 2 Cob(II)yrinate a,c diamide + [Reduced NADPH---hemoprotein reductase] <=> 2 Triphosphate + 2 Adenosyl cobyrinate a,c diamide + [Oxidized NADPH---hemoprotein reductase] (R12184, EC 2.5.1.17). Catalysed by cob(I)alamin adenosyltransferase: cobO (MHLNE_14230).
2. Adenosyl cobyrinate a,c diamide <=> Adenosyl cobyrinate hexaamide. Adenosyl cobyrinate a,c diamide + 4 L-Glutamine + 4 ATP + 4 H2O <=> Adenosyl cobyrinate hexaamide + 4 L-Glutamate + 4 Orthophosphate + 4 ADP (R05225, EC 6.3.5.10). Catalysed by adenosylcobyric acid synthase: cobQ (MHLNE_11570).
3. Adenosyl cobyrinate hexaamide <=> Adenosyl cobinamide. ATP + Adenosyl cobyrinate hexaamide + (R)-1-Aminopropan-2-ol <=> ADP + Orthophosphate + Adenosyl cobinamide (R07302, EC 6.3.1.10). Catalysed by adenosylcobinamide-phosphate synthase: cobD_1 (MHLNE_11580).
4. Adenosyl cobinamide <=> Adenosyl cobinamide phosphate. Reaction R05221 or R06558.
* Alternative to steps 3-4: Adenosyl cobyrinate hexaamide <=> Adenosyl cobinamide phosphate. Adenosyl cobyrinate hexaamide + D-1-Aminopropan-2-ol O-phosphate + ATP <=> Adenosyl cobinamide phosphate + ADP + Orthophosphate (R06529, EC 6.3.1.10). Catalysed by adenosylcobinamide-phosphate synthase: cobD_1.
5. Adenosyl cobinamide phosphate <=> Adenosine-GDP-cobinamide. Reaction R05222.
6. New starting compound: Dimethylbenzimidazole <=> N1-(5-Phospho-alpha-D-ribosyl)-5,6-dimethylbenzimidazole. Nicotinate D-ribonucleotide + Dimethylbenzimidazole <=> Nicotinate + N1-(5-Phospho-alpha-D-ribosyl)-5,6-dimethylbenzimidazole + H+ (R04148, EC 2.4.2.21). Catalysed by nicotinate-nucleotide--dimethylbenzimidazole phosphoribosyltransferase: cobT (MHLNE_11600).
7. N1-(5-Phospho-alpha-D-ribosyl)-5,6-dimethylbenzimidazole <=> alpha-Ribazole. Reaction R04594.
8. Adenosine-GDP-cobinamide + alpha-Ribazole <=> Cobamide coenzyme. Reaction R05223.

[Reaction sequence 36 (genes listed for only part of it)]
1. L-Glutamyl-tRNA(Glu) <=> (S)-4-Amino-5-oxopentanoate. L-Glutamyl-tRNA(Glu) + NADPH + H+ <=> (S)-4-Amino-5-oxopentanoate + tRNA(Glu) + NADP+ (R04109, EC 1.2.1.70). Catalysed by glutamyl-tRNA reductase: hemA (MHLNE_13170).
2. (S)-4-Amino-5-oxopentanoate <=> 5-Aminolevulinate. 5-Aminolevulinate <=> (S)-4-Amino-5-oxopentanoate (R02272, EC 5.4.3.8). Catalysed by glutamate-1-semialdehyde 2,1-aminomutase: hemL (MHLNE_13090).
3. 5-Aminolevulinate <=> Porphobilinogen. 2 5-Aminolevulinate <=> Porphobilinogen + 2 H2O (R00036, EC 4.2.1.24). Catalysed by porphobilinogen synthase: hemB (MHLNE_13130).
4. Porphobilinogen <=> Hydroxymethylbilane. 4 Porphobilinogen + H2O <=> Hydroxymethylbilane + 4 Ammonia (R00084, EC 2.5.1.61). Catalysed by hydroxymethylbilane synthase: hemC (MHLNE_13160).
5. Hydroxymethylbilane <=> Uroporphyrinogen III. Reaction R03165.
6. Uroporphyrinogen III <=> Precorrin 2. Reaction R03194.
7. Precorrin 2 <=> Sirohydrochlorin. Reaction R03947 (cysG_2), as in step 2 of reaction sequence 28.
8. Sirohydrochlorin <=> Siroheme. Reaction R02864.

[Reaction sequence 37 (genes listed for only part of it)]
1. IMP <=> Xanthosine 5'-phosphate. IMP + NAD+ + H2O <=> Xanthosine 5'-phosphate + NADH + H+ (R01130, EC 1.1.1.205). Catalysed by IMP dehydrogenase: guaB (MHLNE_11660).
2. Xanthosine 5'-phosphate <=> GMP. ATP + Xanthosine 5'-phosphate + Ammonia <=> AMP + Diphosphate + GMP (R01230, EC 6.3.5.2). Catalysed by GMP synthase (glutamine-hydrolysing): guaA (MHLNE_21380). Alternatively: ATP + Xanthosine 5'-phosphate + L-Glutamine + H2O <=> AMP + Diphosphate + GMP + L-Glutamate (R01231, EC 6.3.5.2). Catalysed by GMP synthase (glutamine-hydrolysing): guaA.
3. GMP <=> GDP. Reaction R00332.
4. GDP <=> GTP. ATP + GDP <=> ADP + GTP (R00330, EC 2.7.4.6). Catalysed by nucleoside-diphosphate kinase: ndk.

[Reaction sequence 38 (genes listed for only part of it)]
1. ADP <=> dADP. Reaction R02017.
2. dADP <=> dATP. ATP + dADP <=> ADP + dATP (R01137, EC 2.7.4.6). Catalysed by nucleoside-diphosphate kinase: ndk.
3. New starting compound: GDP <=> dGDP. Reaction R02019.
4. dGDP <=> dGTP. ATP + dGDP <=> ADP + dGTP (R01857, EC 2.7.4.6). Catalysed by nucleoside-diphosphate kinase: ndk.
5. New starting compound: CDP <=> dCDP. Reaction R02024.
6. dCDP <=> dCTP. ATP + dCDP <=> ADP + dCTP (R02326, EC 2.7.4.6). Catalysed by nucleoside-diphosphate kinase: ndk.
7. New starting compound: UDP <=> dUDP. Reaction R02018.

The pathway described above: Metabolic pathways - Neomoorella humiferrea
KEGG pathway mhui01100
